A KEGG organism pathway
Organism: Burkholderia vietnamiensis LMG 10929 (Prokaryotes > Bacteria > Betaproteobacteria > Burkholderia)
Derived from the reference map by orthology, which does not show that the pathway is active here.

Reactions:
* 2-Fluorobenzoate => 2-Fluorocyclohexadiene-cis,cis-1,2-diol-1-carboxylate. 2-Fluorobenzoate + NADH + H+ + Oxygen <=> 2-Fluorocyclohexadiene-cis,cis-1,2-diol-1-carboxylate + NAD+ (R08100, EC 1.14.12.10). Catalysed by benzoate/toluate 1,2-dioxygenase subunit alpha: AK36_5308; benzoate/toluate 1,2-dioxygenase subunit beta: benB (AK36_5309); benzoate/toluate 1,2-dioxygenase reductase component: AK36_5310.
* 2-Fluorobenzoate => 6-Fluorocyclohexadiene-cis,cis-1,2-diol-1-carboxylate. 2-Fluorobenzoate + NADH + H+ + Oxygen <=> 6-Fluorocyclohexadiene-cis,cis-1,2-diol-1-carboxylate + NAD+ (R08101, EC 1.14.12.10). Catalysed by benzoate/toluate 1,2-dioxygenase subunit alpha: AK36_5308; benzoate/toluate 1,2-dioxygenase subunit beta: benB; benzoate/toluate 1,2-dioxygenase reductase component: AK36_5310.
* 3-Fluorocatechol => 2-Fluoro-cis,cis-muconate. 3-Fluorocatechol + Oxygen <=> 2-Fluoro-cis,cis-muconate (R08114, EC 1.13.11.1). Catalysed by catechol 1,2-dioxygenase: catA (AK36_4537), catA (AK36_5307).
* 5-Fluoromuconolactone => 2-Maleylacetate. 5-Fluoromuconolactone + H2O <=> 2-Maleylacetate + Hydrofluoric acid (R08120, EC 3.1.1.45). Catalysed by carboxymethylenebutenolidase: AK36_4448, AK36_563.
* 4-Fluorocatechol => 3-Fluoro-cis,cis-muconate. 4-Fluorocatechol + Oxygen <=> 3-Fluoro-cis,cis-muconate (R08115, EC 1.13.11.1). Catalysed by catechol 1,2-dioxygenase: catA.
* 3-Fluoro-cis,cis-muconate <=> 4-Fluoromuconolactone (R08116, EC 5.5.1.1). Catalysed by muconate cycloisomerase: AK36_4536.
* 4-Fluoromuconolactone => 2-Maleylacetate. 4-Fluoromuconolactone + H2O <=> 2-Maleylacetate + Hydrofluoric acid (R08121, EC 3.1.1.45). Catalysed by carboxymethylenebutenolidase: AK36_4448, AK36_563.
* 3-Fluorobenzoate => 3-Fluorocyclohexadiene-cis,cis-1,2-diol-1-carboxylate. 3-Fluorobenzoate + NADH + Oxygen + H+ <=> 3-Fluorocyclohexadiene-cis,cis-1,2-diol-1-carboxylate + NAD+ (R08108, EC 1.14.12.10). Catalysed by benzoate/toluate 1,2-dioxygenase subunit alpha: AK36_5308; benzoate/toluate 1,2-dioxygenase subunit beta: benB; benzoate/toluate 1,2-dioxygenase reductase component: AK36_5310.
* 3-Fluorocyclohexadiene-cis,cis-1,2-diol-1-carboxylate => 3-Fluorocatechol. 3-Fluorocyclohexadiene-cis,cis-1,2-diol-1-carboxylate + NAD+ <=> 3-Fluorocatechol + NADH + CO2 + H+ (R08111, EC 1.3.1.25). Catalysed by dihydroxycyclohexadiene carboxylate dehydrogenase: AK36_5311.
* 3-Fluorobenzoate => 5-Fluorocyclohexadiene-cis,cis-1,2-diol-1-carboxylate. 3-Fluorobenzoate + NADH + H+ + Oxygen <=> 5-Fluorocyclohexadiene-cis,cis-1,2-diol-1-carboxylate + NAD+ (R08109, EC 1.14.12.10). Catalysed by benzoate/toluate 1,2-dioxygenase subunit alpha: AK36_5308; benzoate/toluate 1,2-dioxygenase subunit beta: benB; benzoate/toluate 1,2-dioxygenase reductase component: AK36_5310.
* 5-Fluorocyclohexadiene-cis,cis-1,2-diol-1-carboxylate => 4-Fluorocatechol. 5-Fluorocyclohexadiene-cis,cis-1,2-diol-1-carboxylate + NAD+ <=> 4-Fluorocatechol + NADH + CO2 + H+ (R08112, EC 1.3.1.25). Catalysed by dihydroxycyclohexadiene carboxylate dehydrogenase: AK36_5311.
* 4-Fluorobenzoate => 4-Fluorocyclohexadiene-cis,cis-1,2-diol-1-carboxylate. 4-Fluorobenzoate + NADH + H+ + Oxygen <=> 4-Fluorocyclohexadiene-cis,cis-1,2-diol-1-carboxylate + NAD+ (R08110, EC 1.14.12.10). Catalysed by benzoate/toluate 1,2-dioxygenase subunit alpha: AK36_5308; benzoate/toluate 1,2-dioxygenase subunit beta: benB; benzoate/toluate 1,2-dioxygenase reductase component: AK36_5310.
* 4-Fluorocyclohexadiene-cis,cis-1,2-diol-1-carboxylate => 4-Fluorocatechol. 4-Fluorocyclohexadiene-cis,cis-1,2-diol-1-carboxylate + NAD+ <=> 4-Fluorocatechol + NADH + CO2 + H+ (R08113, EC 1.3.1.25). Catalysed by dihydroxycyclohexadiene carboxylate dehydrogenase: AK36_5311.

Name of this pathway: Fluorobenzoate degradation - Burkholderia vietnamiensis LMG 10929
KEGG pathway bve00364
Class: Metabolism > Xenobiotics biodegradation and metabolism
